One subsystem of 1359159.3 (emmamglass/PATHGENN), a genome-scale metabolic model of Anaplasma phagocytophilum str. HGE2: 43 reactions and 36 genes.
The model file names no subsystems; reactions are grouped by the subsystem or pathway that their identifiers have in BiGG, VMH, KEGG or MetaCyc, so a group may be only a fragment of its pathway.
Gene identifiers with a prefix, such as rru:Rru_A0650, appear to be sequence matches in KEGG and can belong to other species.

- Guanine + H2O + H+ → XAN + NH3 in the cytosol. Guanine Deaminase (EC 3.5.4.3), encoded by rru:Rru_A0650.
- H2O + L-Glutamine + PRPP → 5-Phosphoribosylamine + PPi + L-Glutamate + H+ in the cytosol. Glutamine Ribosylpyrophosphate 5-Phosphate Amidotransferase (EC 2.4.2.14), encoded by aph:APH_1300 or tts:Ththe16_1541.
- ATP + Glycine + 5-Phosphoribosylamine → GAR + ADP + Phosphate + H+ in the cytosol. Phosphoribosylglycinamide Synthetase (EC 6.3.4.13), encoded by aph:APH_1088.
- 10-Formyltetrahydrofolate + GAR ⇌ H+ + Tetrahydrofolate + N-Formyl-GAR in the cytosol. Phosphoribosylglycinamide Formyltransferase (EC 2.1.2.2), encoded by aph:APH_0230 or apd:YYY_00430.
- 10-Formyltetrahydrofolate + AICAR ⇌ FAICAR + Tetrahydrofolate in the cytosol. 10-Formyltetrahydrofolate:5'-phosphoribosyl-5-amino-4- (EC 2.1.2.3), encoded by apd:YYY_05640.
- FAICAR → H2O + IMP in the cytosol. IMP 1,2-hydrolase (decyclizing) (EC 2.1.2.3, 3.5.4.10), encoded by apd:YYY_05640.
- GTP + IMP + L-Aspartate → GDP + Adenylosuccinate + Phosphate + 2 H+ in the cytosol. ADENYLOSUCCINATE-SYNTHASE-RXN (EC 6.3.4.4), encoded by aph:APH_0336.
- Adenylosuccinate ⇌ AMP + Fumarate in the cytosol. 6-N-(1,2-dicarboxyethyl)AMP AMP-lyase (EC 4.3.2.2), encoded by aph:APH_0867.
- SAICAR ⇌ Fumarate + AICAR in the cytosol. 6-N-(1,2-Dicarboxyethyl)Amp Amp-Lyase (EC 4.3.2.2), encoded by aph:APH_0867.
- H2O + NAD + IMP ⇌ XMP + NADH + H+ in the cytosol. IMP dehydrogenase (EC 1.1.1.205), encoded by aph:APH_0088.
- ATP + NH3 + XMP → PPi + AMP + 3 H+ + GMP in the cytosol. Gmp Synthetase (EC 6.3.4.1, 6.3.5.2), encoded by aph:APH_1233.
- GMP + ATP + H+ ⇌ ADP + GDP in the cytosol. Guanylate Kinase (EC 2.7.4.8), encoded by apy:YYU_00730 or aph:APH_0170.
- H2O + GMP ⇌ Guanosine + Phosphate in the cytosol. 5'-AMP nucleotidase (EC 3.1.3.5), encoded by apy:YYU_02530.
- H2O + ATP + L-Glutamine + XMP → PPi + AMP + L-Glutamate + 3 H+ + GMP in the cytosol. GMP synthase (EC 6.3.5.2), encoded by aph:APH_1233.
- H2O + XMP → Xanthosine + Phosphate in the cytosol. Xanthosine 5'-Phosphate Phosphohydrolase (EC 3.1.3.5), encoded by apy:YYU_02530.
- H2O + IMP ⇌ Inosine + Phosphate in the cytosol. 5'-AMP nucleotidase (EC 3.1.3.5, 3.1.3.99), encoded by apy:YYU_02530.
- N-Formyl-GAR + H2O + ATP + L-Glutamine → ADP + Phosphate + L-Glutamate + H+ + 5'-Phosphoribosylformylglycinamidine in the cytosol. Phosphoribosylformylglycinamidine Synthase (EC 6.3.5.3), encoded by opr:Ocepr_0685 or tnr:Thena_1233.
- 5'-Phosphoribosylformylglycinamidine + ATP ⇌ AIR + ADP + Phosphate + H+ in the cytosol. Phosphoribosylformylglycinamidine Cyclo-Ligase (EC 6.3.3.1), encoded by kbs:EPA93_31380 or aph:APH_0202 or apy:YYU_00975.
- ATP + H2CO3 + AIR → 5-phosphoribosyl-5-carboxyaminoimidazole + ADP + Phosphate + 2 H+ in the cytosol. 5-Amino-1-(5-Phospho-D-Ribosyl)Imidazole:Carbon-Dioxide Ligase (Adp-Forming) (EC 6.3.4.18), encoded by aph:APH_1119.
- L-Aspartate + 5'-Phosphoribosyl-4-carboxy-5-aminoimidazole + ATP → SAICAR + ADP + Phosphate + 2 H+ in the cytosol. Phosphoribosylaminoimidazole-Succinocarboxamide Synthetase (EC 6.3.2.6), encoded by aph:APH_0119.
- ATP → cAMP + PPi + H+ in the cytosol. Adenylate Cyclase, Nucleus (EC 4.6.1.1), encoded by lep:Lepto7376_4199 or oxy:HCG48_15465 or bof:FQV39_14950.
- GTP → cGMP + PPi + H+ in the cytosol. Guanylate Cyclase, Nucleus (EC 4.6.1.1, 4.6.1.2), encoded by lep:Lepto7376_4199 or oxy:HCG48_15465 or bof:FQV39_14950.
- APS + PPi → Sulfate + ATP in the cytosol. Sulfate Adenylyltransferase (EC 2.7.7.4), encoded by star:G3545_22785 or taz:TREAZ_1731 or myn:MyAD_03765 or ksc:CD178_02331 or trb:HB776_07385.
- ATP + APS ⇌ 3-phosphoadenylylsulfate + ADP + H+ in the cytosol. Adenylylsulfate Kinase (EC 2.7.1.25), encoded by star:G3545_22785 or taz:TREAZ_1731 or myn:MyAD_03765 or ksc:CD178_02331 or trb:HB776_07385.
- ATP + APS → AppppA + Sulfate + H+ in the cytosol. APS:ATP adenylyltransferase (EC 2.7.7.53), encoded by pfi:PFC_04760.
- ATP + ADP → Phosphate + H+ + AppppA in the cytosol. ADP:ATP adenylyltransferase (EC 2.7.7.53), encoded by pfi:PFC_04760.
- ATP + AMP + H+ ⇌ 2 ADP in the cytosol. Adenylokinase (EC 2.7.4.3), encoded by apd:YYY_01445.
- GDP + trdrd ⇌ dGDP + H2O + trdox in the cytosol. 2'-Deoxyguanosine 5'-diphosphate:oxidized-thioredoxin (EC 1.17.4.1), encoded by aph:APH_0331 or aph:APH_0560.
- dGMP + ATP + H+ ⇌ ADP + dGDP in the cytosol. Dgmp Phosphotransferase (EC 2.7.4.12, 2.7.4.8), encoded by apy:YYU_00730 or aph:APH_0170.
- ATP + dGDP ⇌ dGTP + ADP in the cytosol. Dgdp Phosphotransferase (EC 2.7.4.6), encoded by aph:APH_1217.
- ADP + trdrd ⇌ H2O + dADP + trdox in the cytosol. 2'-Deoxyadenosine 5'-diphosphate:oxidized-thioredoxin (EC 1.17.4.1), encoded by aph:APH_0331 or aph:APH_0560.
- dAMP + ATP + H+ ⇌ dADP + ADP in the cytosol. Atp:Damp Phosphotransferase (EC 2.7.4.11, 2.7.4.3), encoded by apd:YYY_01445.
- ATP + dADP ⇌ dATP + ADP in the cytosol. Dadp Phosphotransferase (EC 2.7.4.6), encoded by aph:APH_1217.
- H2O + ATP → ADP + Phosphate + H+ in the cytosol. 3.6.4.9-RXN (EC 3.6.1.15, 3.6.1.3, 3.6.1.5), encoded by gms:SOIL9_02260.
- 5'-Phosphoribosyl-4-carboxy-5-aminoimidazole → H+ + 5-phosphoribosyl-5-carboxyaminoimidazole in the cytosol. 5-carboxyamino-1-(5-phospho-D-ribosyl)imidazole carboxymutase (EC 5.4.99.18), encoded by aph:APH_1279.
- IDP + ATP ⇌ ITP + ADP in the cytosol. ATP:IDP phosphotransferase (EC 2.7.4.6), encoded by aph:APH_1217.
- →. ATP:ADP phosphatransferase, encoded by aph:APH_1217. Closed in the default model.
- ATP + GDP ⇌ ADP + GTP in the cytosol. Gdp Phosphotransferase (EC 2.7.4.6), encoded by aph:APH_1217.
- dIDP + ATP ⇌ dITP + ADP in the cytosol. Atp:Didp Phosphotransferase (EC 2.7.4.6), encoded by aph:APH_1217.
- H2O + AMP → Adenosine + Phosphate in the cytosol. 5'-Nucleotidase (EC 3.1.3.5), encoded by apy:YYU_02530.
- H2O + dGMP → Deoxyguanosine + Phosphate in the cytosol. 2'-Deoxyguanosine 5'-monophosphate phosphohydrolase (EC 3.1.3.5), encoded by apy:YYU_02530.
- H2O + dAMP → Deoxyadenosine + Phosphate in the cytosol. 2'-Deoxyadenosine 5'-monophosphate phosphohydrolase (EC 3.1.3.5), encoded by apy:YYU_02530.
- ATP + Deoxyadenosine ⇌ ADP + H+ + dAMP in the cytosol. ATP:deoxyadenosine 5'-phosphotransferase (EC 2.7.1.76), no gene assigned.

Genes: rru:Rru_A0650, kbs:EPA93_31380, aph:APH_0202, apy:YYU_00975, aph:APH_1300, tts:Ththe16_1541, aph:APH_1088, aph:APH_0119, aph:APH_0336, lep:Lepto7376_4199, oxy:HCG48_15465, bof:FQV39_14950, star:G3545_22785, taz:TREAZ_1731, myn:MyAD_03765, ksc:CD178_02331, trb:HB776_07385, pfi:PFC_04760, apd:YYY_05640, apd:YYY_01445, opr:Ocepr_0685, tnr:Thena_1233, aph:APH_0088, aph:APH_0331, aph:APH_0560, aph:APH_1119, gms:SOIL9_02260, apy:YYU_00730, aph:APH_0170, aph:APH_1279, aph:APH_1217, aph:APH_1233, aph:APH_0867, aph:APH_0230, apd:YYY_00430, apy:YYU_02530

Subsystem: Purine metabolism